Folate biosynthesis in Dyadobacter psychrophilus
Subsystem of 651661.0 (lanl/friendlyNets), a genome-scale metabolic model of Dyadobacter psychrophilus. It holds 16 reactions and 18 genes.
The model file names no subsystems; reactions are grouped by the subsystem or pathway that their identifiers have in BiGG, VMH, KEGG or MetaCyc, so a group may be only a fragment of its pathway.

- Dihydrobiopterin + NADH + H+ <=> Tetrahydrobiopterin + NAD in the cytosol. 5,6,7,8-tetrahydrobiopterin:NAD+ oxidoreductase (EC 1.5.1.34, 1.6.99.7), encoded by SKB94228.1.
- NADPH + H+ + Dihydrobiopterin <=> NADP + Tetrahydrobiopterin in the cytosol. 5,6,7,8-tetrahydrobiopterin:NADP+ oxidoreductase (EC 1.5.1.34), encoded by SKB94228.1.
- L-Glutamine + Chorismate <=> L-Glutamate + ADC in the cytosol. chorismate:L-glutamine aminotransferase (EC 2.6.1.85), encoded by SKC18132.1 or SKC19290.1.
- ATP + L-Glutamate + Dihydropteroate => ADP + Phosphate + H+ + Dihydrofolate in the cytosol. 7,8-dihydropteroate:L-glutamate ligase (ADP-forming) (EC 6.3.2.12, 6.3.2.17), encoded by SKB84448.1 and SKB84448.1.
- ATP + L-Glutamate + Tetrahydrofolate => THF-L-glutamate + ADP + Phosphate + H+ in the cytosol. Tetrahydrofolate:L-glutamate gamma-ligase (ADP-forming) (EC 6.3.2.17), encoded by SKB84448.1.
- ADC => Pyruvate + H+ + ABEE in the cytosol. 4-amino-4-deoxychorismate pyruvate-lyase (EC 4.1.3.38), encoded by SKC18136.1.
- ABEE + 2-Amino-4-hydroxy-6-hydroxymethyl-7-8-dihydropteridinediphosphate => PPi + H+ + Dihydropteroate in the cytosol. 2-amino-4-hydroxy-6-hydroxymethyl-7,8-dihydropteridine-diphosphate:4-aminobenzoate 2-amino-4-hydroxydihydropteridine-6-methenyltransferase (EC 2.5.1.15), encoded by SKB73047.1 or SKC10573.1.
- ABEE + 6-hydroxymethyl dihydropterin <=> H2O + Dihydropteroate in the cytosol. 2-amino-4-hydroxy-6-hydroxymethyl-7,8-dihydropteridine:4-aminobenzoate 2-amino-4-hydroxydihydropteridine-6-methenyltransferase (EC 2.5.1.15), encoded by SKB73047.1 or SKC10573.1.
- H2O + GTP => Formamidopyrimidine nucleoside triphosphate in the cytosol. GTP 8,9-hydrolase (EC 3.5.4.16), encoded by SKC07027.1.
- Formamidopyrimidine nucleoside triphosphate + H2O <=> 2,5-Diaminopyrimidine nucleoside triphosphate + Formate + H+ in the cytosol. formamidopyrimidine nucleoside triphosphate amidohydrolase (EC 3.5.4.16), encoded by SKC07027.1.
- 2,5-Diaminopyrimidine nucleoside triphosphate <=> 2,5-Diamino-6-(5'-triphosphoryl-3',4'-trihydroxy-2'-oxopentyl)- amino-4-oxopyrimidine in the cytosol. 2,5-Diaminopyrimidine nucleoside triphosphate mutase (EC 3.5.4.16), encoded by SKB92627.1 or SKC07027.1.
- 2,5-Diamino-6-(5'-triphosphoryl-3',4'-trihydroxy-2'-oxopentyl)- amino-4-oxopyrimidine => 7,8-Dihydroneopterin 3'-triphosphate + H2O in the cytosol. 2-Amino-4-hydroxy-6-(erythro-1,2,3-trihydroxypropyl) dihydropteridine triphosphate hydrolase (EC 3.5.4.16), encoded by SKC07027.1 or SKB52896.1.
- 7,8-Dihydroneopterin 3'-triphosphate <=> 6-Pyruvoyltetrahydropterin + Triphosphate in the cytosol. 2-amino-4-hydroxy-6-(erythro-1,2,3-trihydroxypropyl) dihydropteridine triphosphate lyase (EC 4.2.3.12), encoded by SKC07017.1 or SKB93089.1.
- 3 H2O + 7,8-Dihydroneopterin 3'-triphosphate => 3 Phosphate + 3 H+ + Dihydroneopterin in the cytosol. 2-Amino-4-hydroxy-6-(erythro-1,2,3-trihydroxypropyl) dihydropteridine triphosphate phosphohydrolase (alkaline optimum) (EC 3.1.3.1), encoded by SKB78077.1 or SKC00229.1 or SKC20730.1 or SKC00221.1 or SKB57028.1.
- Dihydroneopterin <=> Glycolaldehyde + 6-hydroxymethyl dihydropterin in the cytosol. 2-amino-4-hydroxy-6-(D-erythro-1,2,3-trihydroxypropyl)-7,8-dihydropteridine glycolaldehyde-lyase (EC 4.1.2.25), encoded by SKC01394.1.
- ATP + 6-hydroxymethyl dihydropterin => AMP + H+ + 2-Amino-4-hydroxy-6-hydroxymethyl-7-8-dihydropteridinediphosphate in the cytosol. ATP:2-amino-4-hydroxy-6-hydroxymethyl-7,8-dihydropteridine 6'-pyrophosphotransferase (EC 2.7.6.3), encoded by SKC10573.1.